1383068.3 (emmamglass/PATHGENN): Transport
Organism: Campylobacter jejuni subsp. jejuni 00-2544
34 reactions.
The model file names no subsystems; reactions are grouped by the subsystem or pathway that their identifiers have in BiGG, VMH, KEGG or MetaCyc, so a group may be only a fragment of its pathway.

1. chloride (Cl-1) transport via diffusion (extracellular to periplasm) (rxn08234_c)
   Cl- [extracellular] => Cl- [cytosol]

2. L-tyrosine transport via diffusion (extracellular to periplasm) (rxn09339_c)
   L-Tyrosine [extracellular] => L-Tyrosine [cytosol]

3. manganese transport in via permease (no H+) (rxn08947_c)
   Mn2+ [extracellular] => Mn2+ [cytosol]

4. tryptophan uptake (rxn05222_c)
   L-Tryptophan [extracellular] => L-Tryptophan [cytosol]

5. Vitamin B6 Transport (Plasma Membrane) (rxn13097_c)
   Pyridoxol [extracellular] => Pyridoxol [cytosol]

6. L-arginine transport via diffusion (extracellular to periplasm) (rxn08155_c)
   L-Arginine [extracellular] => L-Arginine [cytosol]

7. phosphate transport via diffusion (extracellular to periplasm) (rxn09121_c)
   Phosphate [extracellular] => Phosphate [cytosol]

8. cobalt (Co+2) transport via diffusion (extracellular to periplasm) (rxn08241_c)
   Co2+ [extracellular] => Co2+ [cytosol]

9. L-leucine transport via diffusion (extracellular to periplasm) (rxn08786_c)
   L-Leucine [extracellular] => L-Leucine [cytosol]

10. Pantothenate transport via diffusion (extracellular to periplasm) (rxn09166_c)
   PAN [extracellular] => PAN [cytosol]

11. potassium sodium antiporter (rxn10820_c)
   Na+ [extracellular] + K+ [extracellular] => K+ [cytosol] + Na+ [cytosol]

12. L-lysine transport via diffusion (extracellular to periplasm) (rxn08856_c)
   L-Lysine [extracellular] => L-Lysine [cytosol]

13. Hypoxanthine transport (periplasm) (rxn08738_c)
   HYXN [extracellular] => HYXN [cytosol]

14. magnesium transport in/out via permease (no H+) (rxn05616_c), EC 1.A.35.-.-
   Mg [extracellular] => Mg [cytosol]

15. Trans-Rxnbwi-115362.Ce.Maizeexp.Val_Val (rxn05245_c)
   L-Valine [extracellular] => L-Valine [cytosol]

16. Riboflavin permease (rxn05224_c)
   Riboflavin [extracellular] => Riboflavin [cytosol]

17. L-isoleucine transport via diffusion (extracellular to periplasm) (rxn08747_c)
   L-Isoleucine [extracellular] => L-Isoleucine [cytosol]

18. TRANS-RXN0-240.cp (rxn29122_c)
   BIOT [extracellular] => BIOT [cytosol]

19. L-threonine transport via diffusion (extracellular to periplasm) (rxn09307_c)
   L-Threonine [extracellular] => L-Threonine [cytosol]

20. Folate Transport (Plasma Membrane) (rxn29888_c)
   Folate [extracellular] => Folate [cytosol]

21. Nicotinamide Transport (rxn10867_c)
   Nicotinamide [extracellular] => Nicotinamide [cytosol]

22. L-cysteine transport via diffusion (extracellular to periplasm) (rxn08284_c)
   L-Cysteine [extracellular] => L-Cysteine [cytosol]

23. L-histidine transport via diffusion (extracellular to periplasm) (rxn08721_c)
   L-Histidine [extracellular] => L-Histidine [cytosol]

24. calcium (Ca+2) transport via diffusion (extracellular to periplasm) (rxn08186_c)
   Ca2+ [extracellular] => Ca2+ [cytosol]

25. L-methionine transport via diffusion (extracellular to periplasm) (rxn08920_c)
   L-Methionine [extracellular] => L-Methionine [cytosol]

26. cytosine transport via diffusion (extracellular to periplasm) (rxn08267_c)
   Cytosine [extracellular] => Cytosine [cytosol]

27. D-Glucose Transport Via Pep:Pyr Pts (rxn05226_c)
   D-Glucose [extracellular] + Phosphoenolpyruvate [cytosol] => Pyruvate [cytosol] + D-glucose-6-phosphate [cytosol]

28. L-glutamine transport via diffusion (extracellular to periplasm) (rxn08625_c)
   L-Glutamine [extracellular] => L-Glutamine [cytosol]

29. L-serine transport via diffusion (extracellular to periplasm) (rxn09248_c)
   L-Serine [extracellular] => L-Serine [cytosol]

30. Trans-Rxnbwi-115362.Ce.Maizeexp.Asn_Asn (rxn05220_c)
   L-Asparagine [extracellular] => L-Asparagine [cytosol]

31. Trans-Rxnbwi-115362.Ce.Maizeexp.Gly_Gly (rxn05218_c)
   Glycine [extracellular] => Glycine [cytosol]

32. aspartate-glutamate peroxisomal shuttle (rxn09865_c)
   L-Glutamate [extracellular] + L-Aspartate [extracellular] => L-Glutamate [cytosol] + L-Aspartate [cytosol]

33. - (rxn32502_c)
   L-Glutamate [extracellular] + L-Proline [extracellular] => L-Glutamate [cytosol] + L-Proline [cytosol]

34. L-phenylalanine transport via diffusion (extracellular to periplasm) (rxn09118_c)
   L-Phenylalanine [extracellular] => L-Phenylalanine [cytosol]